One subsystem of 1580.66 (emmamglass/ProbioticsAndWomensHealth), a genome-scale metabolic model of Levilactobacillus brevis: 18 reactions and 22 genes.
The model file names no subsystems; reactions are grouped by the subsystem or pathway that their identifiers have in BiGG, VMH, KEGG or MetaCyc, so a group may be only a fragment of its pathway.
The model names genes by KEGG entries, such as lbr:LVIS_2258. These are probably homologs, not this organism's own genes.

1. Lactose galactohydrolase, EC 3.2.1.108
   beta-Lactose + H2O <-> beta D-Galactose + ALPHA-D-GLUCOSE  (cytosol)
   Genes: lbr:LVIS_2258 or lbk:LVISKB_2334 or grc:GI584_08315 or lrs:PX52LOC_03356

2. Sucrose Alpha-Glucohydrolase, EC 3.2.1.10, 3.2.1.20, 3.2.1.26
   Sucrose + H2O <-> D-Fructose + ALPHA-D-GLUCOSE  (cytosol)
   Genes: lbk:LVISKB_2240 or lbr:LVIS_0309 or lru:HMPREF0538_20045 or lbr:LVIS_0137 or kpj:N559_3834 or lko:ABN16_06195

3. Stachyose Fructohydrolase, EC 3.2.1.26
   H2O + Stachyose <-> D-Fructose + Manninotriose  (cytosol)
   Genes: kpj:N559_3834

4. Raffinose Fructohydrolase, EC 3.2.1.26
   H2O + Melitose <-> D-Fructose + Melibiose  (cytosol)
   Genes: kpj:N559_3834

5. Melibiose Galactohydrolase, EC 3.2.1.22
   Melibiose + H2O <-> alpha-D-Galactose + ALPHA-D-GLUCOSE  (cytosol)
   Genes: lbr:LVIS_1758

6. R06070, EC 3.2.1.-, 3.2.1.22
   Melitose + H2O <-> Sucrose + alpha-D-Galactose  (cytosol)
   Genes: lbr:LVIS_1758

7. R03634, EC 3.2.1.22
   Stachyose + H2O <-> Melitose + alpha-D-Galactose  (cytosol)
   Genes: lbr:LVIS_1758

8. Manninotriose Galactohydrolase, EC 3.2.1.22
   Manninotriose + H2O <-> Galactose + Melibiose  (cytosol)
   Genes: lbr:LVIS_1758

9. ATP:D-galactose 1-phosphotransferase, EC 2.7.1.6
   ATP + Galactose <-> ADP + D-Galactose 1-phosphate + H+  (cytosol)
   Genes: lbr:LVIS_1904

10. UDPglucose:alpha-D-galactose-1-phosphate uridylyltransferase, EC 2.7.7.12
   UDP-glucose + D-Galactose 1-phosphate <-> UDP-galactose + Glucose-1-phosphate  (cytosol)
   Genes: lbr:LVIS_1902

11. 4-epimerase, EC 5.1.3.2
   UDP-glucose <-> UDP-galactose  (cytosol)
   Genes: smav:CFF01_12410 or ppsc:EHS13_20945 or lbr:LVIS_1903 or nos:Nos7107_1715 or cwo:Cwoe_1557 or lpl:lp_1200

12. UDP-D-galactopyranose furanomutase, EC 5.4.99.9
   UDP-galactose <-> UDP-D-galacto-1,4-furanose  (cytosol)
   Genes: lct:BI355_2273

13. Galactosylglycerol Galactohydrolase, EC 3.2.1.22
   Galactosylglycerol + H2O <-> Glycerol + Galactose  (cytosol)
   Genes: lbr:LVIS_1758

14. Melibiitol Galactohydrolase, EC 3.2.1.22
   Melibiitol + H2O <-> Sorbitol + Galactose  (cytosol)
   Genes: lbr:LVIS_1758

15. Epimelibiose Galactohydrolase, EC 3.2.1.22
   Epimelibiose + H2O <-> D-Mannose + Galactose  (cytosol)
   Genes: lbr:LVIS_1758

16. 3-O-Alpha-D-Galactosyl-1D-Myo-Inositol Galactohydrolase, EC 3.2.1.22
   Galactinol + H2O <-> L-Inositol + Galactose  (cytosol)
   Genes: lbr:LVIS_1758

17. Protein-N(pai)-phosphohistidine:sugar N(pai)-phosphotransferase, EC 2.7.1.69
   beta-Lactose + Protein N-pros-phosphohistidine <-> Lactose-6-phosphate + Protein histidine  (cytosol)
   Genes: lra:LRHK_640

18. Protein-N(Pai)-Phosphohistidine:D-Galactosamine N(Pai)-Phosphotransferase, EC 2.7.1.69
   D-Chondrosamine + Protein N-pros-phosphohistidine <-> D-Galactosamine 6-phosphate + Protein histidine  (cytosol)
   Genes: ppe:PEPE_0171

Subsystem: Galactose metabolism